AGORA2 Streptococcus agalactiae GB00111: Glutamate metabolism
Organism: Streptococcus agalactiae GB00111
6 reactions and 6 genes.

reaction | equation | compartment | EC | gene rule | PMID
GLUR: glutamate racemase | D-Glutamate ⇌ L-glutamate | cytosol | 5.1.1.3 | 1154902.3.1773.peg | -
ALATA_L: L-Alanine Transaminase | 2-Oxoglutarate + L-alanine ⇌ L-glutamate + Pyruvate | cytosol | 2.6.1.2 | 1154902.3.1694.peg | -
G1PT: ATP:L-glutamate 1-phosphotransferase | ATP + L-glutamate + H+ ⇌ ADP + L-Glutamyl 1-phosphate | cytosol | - | SAG0311_RS113380 or QOR44_RS08600 [WP_001096753.1] | -
GLNS: Glutamine Synthetase | ATP + L-glutamate + Ammonium → ADP + L-glutamine + H+ + phosphate | cytosol | 6.3.1.2 | 1154902.3.1610_18.peg | -
GLUDy: glutamate dehydrogenase (NADP) | L-glutamate + H2O + NADP+ ⇌ 2-Oxoglutarate + H+ + NADPH + Ammonium | cytosol | 1.4.1.4 | 1154902.3.1834_8.peg | -
P5CD: 1-pyrroline-5-carboxylate dehydrogenase | 1-Pyrroline-5-carboxylate + 2 H2O + NAD+ → L-glutamate + H+ + NADH | cytosol | 1.5.1.12 | - | -

Genes: 1154902.3.1694.peg, SAG0311_RS113380, QOR44_RS08600, 1154902.3.1610_18.peg, 1154902.3.1834_8.peg, 1154902.3.1773.peg